Monoterpenoid biosynthesis in Helicobacter cinaedi
Subsystem of 213.62 (emmamglass/PATHGENN), a genome-scale metabolic model of Helicobacter cinaedi. It holds 3 reactions and 1 gene.
The model file names no subsystems; reactions are grouped by the subsystem or pathway that their identifiers have in BiGG, VMH, KEGG or MetaCyc, so a group may be only a fragment of its pathway.

1. (-)-Limonene,NADPH:oxygen oxidoreductase (6-hydroxylating) (rxn01786_c), EC 1.14.13.48
   Limonene + NADPH + O2 + H+ => (-)-trans-Carveol + H2O + NADP  (cytosol)
   Genes: ag:AAC25032

2. Carveol Dehydrogenase (rxn19263_c), EC 1.1.1.243
   NADP + (-)-trans-Carveol <=> Carvol + NADPH + H+  (cytosol)
   Genes: ag:AAC25032

3. (-)-Limonene,NADPH:oxygen oxidoreductase (7-hydroxylating) (rxn01788_c), EC 1.14.13.49
   NADPH + O2 + H+ + Limonene => Perillyl alcohol + H2O + NADP  (cytosol)
   Genes: ag:AAC25032